Porphyrin metabolism - Granulibacter bethesdensis CGDNIH2
KEGG pathway gbh00860
Organism: Granulibacter bethesdensis CGDNIH2 (Prokaryotes > Bacteria > Alphaproteobacteria > Granulibacter)
Genes are placed on KEGG's reference pathway by orthology. The organism may not use every step.
Only part of this genome's gene assignments is listed here.
Class: Metabolism > Metabolism of cofactors and vitamins

[Cobalamin biosynthesis, anaerobic, uroporphyrinogen III => sirohydrochlorin => cobyrinate a,c-diamide (module M00924, partly present)]
1. Uroporphyrinogen III => Precorrin 2. 2 S-Adenosyl-L-methionine + Uroporphyrinogen III <=> 2 S-Adenosyl-L-homocysteine + Precorrin 2 (R03194, EC 2.1.1.107). Catalysed by uroporphyrin-III C-methyltransferase / precorrin-2 dehydrogenase / sirohydrochlorin ferrochelatase: GbCGDNIH2_0735.
2. Precorrin 2 => Sirohydrochlorin. Precorrin 2 + NAD+ <=> Sirohydrochlorin + NADH + H+ (R03947, EC 1.3.1.76). Catalysed by uroporphyrin-III C-methyltransferase / precorrin-2 dehydrogenase / sirohydrochlorin ferrochelatase: GbCGDNIH2_0735.
3. Sirohydrochlorin => Cobalt-sirohydrochlorin. Reaction R05807.
4. Cobalt-sirohydrochlorin => Cobalt-factor III. Cobalt-sirohydrochlorin + S-Adenosyl-L-methionine <=> Cobalt-factor III + S-Adenosyl-L-homocysteine (R05808, EC 2.1.1.151). Catalysed by precorrin-2/cobalt-factor-2 C20-methyltransferase: GbCGDNIH2_0661.
5. Cobalt-factor III => Cobalt-precorrin 4. S-Adenosyl-L-methionine + Cobalt-factor III + Reduced acceptor <=> S-Adenosyl-L-homocysteine + Cobalt-precorrin 4 + Acceptor (R11580, EC 2.1.1.272). Catalysed by precorrin-3B C17-methyltransferase / cobalt-factor III methyltransferase: GbCGDNIH2_0662.
6. Cobalt-precorrin 4 => Cobalt-precorrin 5A. Cobalt-precorrin 4 + S-Adenosyl-L-methionine <=> Cobalt-precorrin 5A + S-Adenosyl-L-homocysteine (R05810, EC 2.1.1.271). Catalysed by precorrin-4/cobalt-precorrin-4 C11-methyltransferase: GbCGDNIH2_0665.
7. Cobalt-precorrin 5A => Cobalt-precorrin 5B. Cobalt-precorrin 5A + H2O <=> Cobalt-precorrin 5B + Acetaldehyde (R07772, EC 3.7.1.12). Catalysed by cobalt-precorrin 5A hydrolase: GbCGDNIH2_0664.
8. Cobalt-precorrin 5B => Cobalt-precorrin 6. Cobalt-precorrin 5B + S-Adenosyl-L-methionine <=> Cobalt-precorrin 6 + S-Adenosyl-L-homocysteine (R07773, EC 2.1.1.195). Catalysed by cobalt-precorrin-5B (C1)-methyltransferase: GbCGDNIH2_0666.
9. Cobalt-precorrin 6 => Cobalt-dihydro-precorrin 6. Reaction R05812.
10. Cobalt-dihydro-precorrin 6 => Cobalt-precorrin 7. Cobalt-dihydro-precorrin 6 + S-Adenosyl-L-methionine <=> Cobalt-precorrin 7 + S-Adenosyl-L-homocysteine + CO2 (R07774, EC 2.1.1.196). Catalysed by precorrin-6B C5,15-methyltransferase / cobalt-precorrin-6B C5,C15-methyltransferase: GbCGDNIH2_0663.
11. Cobalt-precorrin 7 => Cobalt-precorrin 8. Cobalt-precorrin 7 + S-Adenosyl-L-methionine <=> Cobalt-precorrin 8 + S-Adenosyl-L-homocysteine (R07775, EC 2.1.1.289). Catalysed by precorrin-6B C5,15-methyltransferase / cobalt-precorrin-6B C5,C15-methyltransferase: GbCGDNIH2_0663.
12. Cobalt-precorrin 8 <=> Cobyrinate (R05814, EC 5.4.99.60). Catalysed by precorrin-8X/cobalt-precorrin-8 methylmutase: GbCGDNIH2_0660.
13. Cobyrinate => Cob(II)yrinate a,c diamide. Cobyrinate + 2 L-Glutamine + 2 ATP + 2 H2O <=> Cob(II)yrinate a,c diamide + 2 L-Glutamate + 2 ADP + 2 Orthophosphate (R05815, EC 6.3.5.11). Catalysed by cobyrinic acid a,c-diamide synthase: GbCGDNIH2_0667.

[Cobalamin biosynthesis, aerobic, uroporphyrinogen III => precorrin 2 => cobyrinate a,c-diamide (module M00925, partly present)]
1. Uroporphyrinogen III => Precorrin 2. Reaction R03194 (GbCGDNIH2_0735), as in step 1 of module M00924.
2. Precorrin 2 => Precorrin 3A. S-Adenosyl-L-methionine + Precorrin 2 <=> S-Adenosyl-L-homocysteine + Precorrin 3A + H+ (R03948, EC 2.1.1.130). Catalysed by precorrin-2/cobalt-factor-2 C20-methyltransferase: GbCGDNIH2_0661.
3. Precorrin 3A => Precorrin 3B. Precorrin 3A + Oxygen + NADH + H+ <=> Precorrin 3B + NAD+ + H2O (R05217, EC 1.14.13.83). Catalysed by precorrin-3B synthase: GbCGDNIH2_0659.
4. Precorrin 3B => Precorrin 4. S-Adenosyl-L-methionine + Precorrin 3B <=> S-Adenosyl-L-homocysteine + Precorrin 4 (R05180, EC 2.1.1.131). Catalysed by precorrin-3B C17-methyltransferase / cobalt-factor III methyltransferase: GbCGDNIH2_0662.
5. Precorrin 4 => Precorrin 5. S-Adenosyl-L-methionine + Precorrin 4 <=> S-Adenosyl-L-homocysteine + Precorrin 5 (R05181, EC 2.1.1.133). Catalysed by precorrin-4/cobalt-precorrin-4 C11-methyltransferase: GbCGDNIH2_0665.
6. Precorrin 5 => Precorrin 6X. Reaction R05219.
7. Precorrin 6X => Precorrin 6Y. Reaction R05150.
8. Precorrin 6Y => Precorrin 8X. 2 S-Adenosyl-L-methionine + Precorrin 6Y <=> 2 S-Adenosyl-L-homocysteine + Precorrin 8X + CO2 (R05149, EC 2.1.1.132). Catalysed by precorrin-6B C5,15-methyltransferase / cobalt-precorrin-6B C5,C15-methyltransferase: GbCGDNIH2_0663.
9. Precorrin 8X <=> Hydrogenobyrinate (R05177, EC 5.4.99.61). Catalysed by precorrin-8X/cobalt-precorrin-8 methylmutase: GbCGDNIH2_0660.
10. Hydrogenobyrinate => Hydrogenobyrinate a,c diamide. Hydrogenobyrinate + 2 L-Glutamine + 2 ATP + 2 H2O <=> Hydrogenobyrinate a,c diamide + 2 Orthophosphate + 2 L-Glutamate + 2 ADP (R05224, EC 6.3.5.9). Catalysed by cobyrinic acid a,c-diamide synthase: GbCGDNIH2_0667.
11. Hydrogenobyrinate a,c diamide => Cob(II)yrinate a,c diamide. Hydrogenobyrinate a,c diamide + Cobalt ion + ATP + H2O <=> Cob(II)yrinate a,c diamide + Orthophosphate + ADP + H+ (R05227, EC 6.6.1.2). Catalysed by cobaltochelatase CobN: GbCGDNIH2_0658; cobaltochelatase CobS: GbCGDNIH2_0631; cobaltochelatase CobT: GbCGDNIH2_0632.

[Heme biosynthesis, plants and bacteria, glutamate => heme (module M00121, partly present)]
1. L-Glutamate => L-Glutamyl-tRNA(Glu). tRNA(Glu) + L-Glutamate + ATP <=> L-Glutamyl-tRNA(Glu) + Diphosphate + AMP (R05578, EC 6.1.1.17). Catalysed by glutamyl-tRNA synthetase: GbCGDNIH2_0814, GbCGDNIH2_1416.
2. L-Glutamyl-tRNA(Glu) => (S)-4-Amino-5-oxopentanoate. Reaction R04109.
3. (S)-4-Amino-5-oxopentanoate => 5-Aminolevulinate. Reaction R02272.
4. 5-Aminolevulinate => Porphobilinogen. 2 5-Aminolevulinate <=> Porphobilinogen + 2 H2O (R00036, EC 4.2.1.24). Catalysed by porphobilinogen synthase: GbCGDNIH2_1001.
5. Porphobilinogen => Hydroxymethylbilane. 4 Porphobilinogen + H2O <=> Hydroxymethylbilane + 4 Ammonia (R00084, EC 2.5.1.61). Catalysed by hydroxymethylbilane synthase: GbCGDNIH2_2424.
6. Hydroxymethylbilane => Uroporphyrinogen III. Hydroxymethylbilane <=> Uroporphyrinogen III + H2O (R03165, EC 4.2.1.75). Catalysed by uroporphyrinogen-III synthase: GbCGDNIH2_2423.
7. Uroporphyrinogen III => Coproporphyrinogen III. Uroporphyrinogen III <=> Coproporphyrinogen III + 4 CO2 (R03197, EC 4.1.1.37). Catalysed by uroporphyrinogen decarboxylase: GbCGDNIH2_0002.
8. Coproporphyrinogen III => Protoporphyrinogen IX. Coproporphyrinogen III + Oxygen <=> Protoporphyrinogen IX + 2 CO2 + 2 H2O (R03220, EC 1.3.3.3). Catalysed by coproporphyrinogen III oxidase: GbCGDNIH2_1722.
9. Protoporphyrinogen IX => Protoporphyrin. Protoporphyrinogen IX + 3 Acceptor <=> Protoporphyrin + 3 Reduced acceptor (R12605, EC 1.3.99.-). Catalysed by protoporphyrinogen IX oxidase: GbCGDNIH2_2432.
10. Protoporphyrin => Heme. Protoporphyrin + Fe2+ <=> Heme + 2 H+ (R00310, EC 4.98.1.1). Catalysed by protoporphyrin/coproporphyrin ferrochelatase: GbCGDNIH2_2434.

[Cobalamin biosynthesis, cobyrinate a,c-diamide => cobalamin (module M00122, partly present)]
1. Cob(II)yrinate a,c diamide => Adenosyl cobyrinate a,c diamide. 2 ATP + 2 Cob(II)yrinate a,c diamide + [Reduced NADPH---hemoprotein reductase] <=> 2 Triphosphate + 2 Adenosyl cobyrinate a,c diamide + [Oxidized NADPH---hemoprotein reductase] (R12184, EC 2.5.1.17). Catalysed by cob(I)alamin adenosyltransferase: GbCGDNIH2_0095; cob(I)alamin adenosyltransferase: GbCGDNIH2_0655, GbCGDNIH2_0656.
2. Adenosyl cobyrinate a,c diamide => Adenosyl cobyrinate hexaamide. Adenosyl cobyrinate a,c diamide + 4 L-Glutamine + 4 ATP + 4 H2O <=> Adenosyl cobyrinate hexaamide + 4 L-Glutamate + 4 Orthophosphate + 4 ADP (R05225, EC 6.3.5.10). Catalysed by adenosylcobyric acid synthase: GbCGDNIH2_0654.
3. Adenosyl cobyrinate hexaamide => Adenosyl cobinamide. ATP + Adenosyl cobyrinate hexaamide + (R)-1-Aminopropan-2-ol <=> ADP + Orthophosphate + Adenosyl cobinamide (R07302, EC 6.3.1.10). Catalysed by adenosylcobinamide-phosphate synthase: GbCGDNIH2_0653.
4. Adenosyl cobinamide => Adenosyl cobinamide phosphate. Reaction R05221 or R06558.
Alternative to steps 3-4: Adenosyl cobyrinate hexaamide => Adenosyl cobinamide phosphate. Adenosyl cobyrinate hexaamide + D-1-Aminopropan-2-ol O-phosphate + ATP <=> Adenosyl cobinamide phosphate + ADP + Orthophosphate (R06529, EC 6.3.1.10). Catalysed by adenosylcobinamide-phosphate synthase: GbCGDNIH2_0653.
5. Adenosyl cobinamide phosphate => Adenosine-GDP-cobinamide. Reaction R05222.
6. New starting compound: Dimethylbenzimidazole => N1-(5-Phospho-alpha-D-ribosyl)-5,6-dimethylbenzimidazole. Nicotinate D-ribonucleotide + Dimethylbenzimidazole <=> Nicotinate + N1-(5-Phospho-alpha-D-ribosyl)-5,6-dimethylbenzimidazole + H+ (R04148, EC 2.4.2.21). Catalysed by nicotinate-nucleotide--dimethylbenzimidazole phosphoribosyltransferase: GbCGDNIH2_0669.
7. N1-(5-Phospho-alpha-D-ribosyl)-5,6-dimethylbenzimidazole => alpha-Ribazole. Reaction R04594.
8. Adenosine-GDP-cobinamide + alpha-Ribazole => Cobamide coenzyme. Cobamide coenzyme + GMP <=> Adenosine-GDP-cobinamide + alpha-Ribazole (R05223, EC 2.7.8.26). Catalysed by adenosylcobinamide-GDP ribazoletransferase: GbCGDNIH2_0670.

[Further reactions]
Coproporphyrin III => Fe-coproporphyrin III. Fe-coproporphyrin III + 2 H+ <=> Coproporphyrin III + Fe2+ (R11329, EC 4.99.1.9). Catalysed by protoporphyrin/coproporphyrin ferrochelatase: GbCGDNIH2_2434.
Glycine => 5-Aminolevulinate. Succinyl-CoA + Glycine <=> 5-Aminolevulinate + CoA + CO2 (R00830, EC 2.3.1.37). Catalysed by 5-aminolevulinate synthase: GbCGDNIH2_0308.
Sirohydrochlorin => Siroheme. Siroheme + 2 H+ <=> Fe2+ + Sirohydrochlorin (R02864, EC 4.99.1.4). Catalysed by uroporphyrin-III C-methyltransferase / precorrin-2 dehydrogenase / sirohydrochlorin ferrochelatase: GbCGDNIH2_0735.
Cob(I)yrinate a,c diamide => Adenosyl cobyrinate a,c diamide. Cob(I)yrinate a,c diamide + ATP <=> Adenosyl cobyrinate a,c diamide + Triphosphate (R05220, EC 2.5.1.17). Catalysed by cob(I)alamin adenosyltransferase: GbCGDNIH2_0095; cob(I)alamin adenosyltransferase: GbCGDNIH2_0655, GbCGDNIH2_0656.
Uroporphyrinogen I => Coproporphyrinogen I. Uroporphyrinogen I <=> Coproporphyrinogen I + 4 CO2 (R04972, EC 4.1.1.37). Catalysed by uroporphyrinogen decarboxylase: GbCGDNIH2_0002.
Fe2+ => Fe3+. Oxygen + 4 Fe2+ + 4 H+ <=> 4 Fe3+ + 2 H2O (R00078, EC 1.16.3.1). Catalysed by bacterioferritin: GbCGDNIH2_0111.
Heme => Heme O. Heme + H2O + trans,trans-Farnesyl diphosphate <=> Heme O + Diphosphate (R07411, EC 2.5.1.141). Catalysed by heme o synthase: GbCGDNIH2_2257.
Heme O => Heme A. Heme O + H2O + 2 Acceptor <=> Heme A + 2 Reduced acceptor (R07412, EC 1.17.99.9). Catalysed by heme a synthase: GbCGDNIH2_2184.
Heme => Biliverdin-IX-delta + Fe2+. Heme + 3 Reduced acceptor + 3 Oxygen <=> Biliverdin-IX-delta + CO + Fe2+ + 3 Acceptor + 3 H2O (R11816, EC 1.14.99.58). Catalysed by heme oxygenase (biliverdin-IX-beta and delta-forming): GbCGDNIH2_0284; heme oxygenase (biliverdin-IX-beta and delta-forming): GbCGDNIH2_1970.
Heme => Biliverdin-IX-beta + Fe2+. Heme + 3 Reduced acceptor + 3 Oxygen <=> Biliverdin-IX-beta + CO + Fe2+ + 3 Acceptor + 3 H2O (R11817, EC 1.14.99.58). Catalysed by heme oxygenase (biliverdin-IX-beta and delta-forming): GbCGDNIH2_0284; heme oxygenase (biliverdin-IX-beta and delta-forming): GbCGDNIH2_1970.
Cob(I)alamin => Cobamide coenzyme. ATP + Cob(I)alamin <=> Triphosphate + Cobamide coenzyme (R01492, EC 2.5.1.17). Catalysed by cob(I)alamin adenosyltransferase: GbCGDNIH2_0095; cob(I)alamin adenosyltransferase: GbCGDNIH2_0655, GbCGDNIH2_0656.
Cobinamide => Adenosyl cobinamide. ATP + Cobinamide <=> Triphosphate + Adenosyl cobinamide (R07268, EC 2.5.1.17). Catalysed by cob(I)alamin adenosyltransferase: GbCGDNIH2_0095; cob(I)alamin adenosyltransferase: GbCGDNIH2_0655, GbCGDNIH2_0656.
